Cardiolipin Biosynthesis CL(14:1(9Z)/16:1(9Z)/16:1(11Z)/18:1(9Z)) (PW011187)

Organism: Saccharomyces cerevisiae S288C
Source: YMDB

Reactions of these enzymes among the pathway's metabolites
1. PA(14:1(9Z)/16:1(9Z)) + Hydrogen Ion + Cytidine triphosphate => Pyrophosphate + CDP-DG(14:1(9Z)/16:1(9Z)); enzyme: Phosphatidate cytidylyltransferase (CDS1), Phosphatidate cytidylyltransferase, mitochondrial (TAM41)
2. CDP-DG(14:1(9Z)/16:1(9Z)) + Glycerol 3-phosphate => PGP(14:1(9Z)/16:1(9Z)) + Hydrogen Ion + Cytidine monophosphate; enzyme: CDP-diacylglycerol--glycerol-3-phosphate 3-phosphatidyltransferase (PGS1)
3. PGP(14:1(9Z)/16:1(9Z)) + Water => Phosphate + PG(14:1(9Z)/16:1(9Z)); enzyme: Phosphatidylglycerophosphatase GEP4, mitochondrial (GEP4)
4. PG(14:1(9Z)/16:1(9Z)) + CDP-DG(16:1(11Z)/18:1(9Z)) => Cytidine monophosphate + Hydrogen Ion + CL(14:1(9Z)/16:1(9Z)/16:1(11Z)/18:1(9Z)); enzyme: Cardiolipin synthase (CRD1)
5. CL(14:1(9Z)/16:1(9Z)/16:1(11Z)/18:1(9Z)) => 1-MLCL(0:0/16:0/16:0/16:0); enzyme: Cld1p (N1P9W4)
6. 2-MLCL(16:0/16:0/16:0/0:0) => CL(14:1(9Z)/16:1(9Z)/16:1(11Z)/18:1(9Z)); enzyme: Taz1p (N1NWI7)

Proteins
Probable 1-acyl-sn-glycerol-3-phosphate acyltransferase (SLC1, YDL052C, P33333); Glycerol-3-phosphate O-acyltransferase 1 (GPT1, YBL011W, P32784); Glycerol-3-phosphate O-acyltransferase 2 (GPT2, YKR067W, P36148); Lysophospholipid acyltransferase (ALE1, YOR175C, Q08548); CDP-diacylglycerol--glycerol-3-phosphate 3-phosphatidyltransferase (PGS1, YCL004W, P25578); Phosphatidate cytidylyltransferase (CDS1, YBR029C, P38221); Cardiolipin synthase (CRD1, YDL142C, Q07560); Lipase 5 (TGL5, YOR081C, Q12043); Lipase 4 (TGL4, YKR089C, P36165); Phosphatidylglycerophosphatase GEP4, mitochondrial (GEP4, YHR100C, P38812); Taz1p (N1NWI7); Cld1p (N1P9W4); Mitochondrial distribution and morphology protein 35 (MDM35, YKL053C-A, O60200); Mitochondrial distribution and morphology protein 10 (MDM10, YAL010C, P18409); Maintenance of mitochondrial morphology protein 1 (MMM1, YLL006W, P41800); Mitochondrial distribution and morphology protein 34 (MDM34, YGL219C, P53083); Phosphatidate cytidylyltransferase, mitochondrial (TAM41, YGR046W, P53230); Protein UPS1, mitochondrial (UPS1, YLR193C, Q05776); Lysophosphatidic acid:oleoyl-CoA acyltransferase 1 (LOA1, YPR139C, Q06508); Mitochondrial distribution and morphology protein 12 (MDM12, YOL009C, Q92328)

Metabolites
Coenzyme A; Glycerol 3-phosphate; Pyrophosphate; LPA(16:0/0:0); Cytidine triphosphate; Palmityl-CoA; Dihydroxyacetone phosphate; Cytidine monophosphate; NADPH; NADP; hexadec-2-enoyl-CoA; palmitoyl-CoA; hydron; water; phosphate; PA(16:0/16:1(9Z)); CL(14:1(9Z)/16:1(9Z)/16:1(11Z)/18:1(9Z)); 1-MLCL(0:0/16:0/16:0/16:0); 2-MLCL(16:0/16:0/16:0/0:0); CDP-DG(14:1(9Z)/16:1(9Z)); CDP-DG(16:1(11Z)/18:1(9Z)); PA(14:1(9Z)/16:1(9Z)); PGP(14:1(9Z)/16:1(9Z)); PG(14:1(9Z)/16:1(9Z)); Glycerone phosphate